One subsystem of AGORA2 Streptococcus agalactiae CCUG 28551, a genome-scale metabolic model of Streptococcus agalactiae CCUG 28551, version 2.01: 5 reactions and 9 genes.

1. S-Alkyl-L-cysteine S-oxide alkyl-sulfenate-lyase
   S-Alkyl-L-cysteine S-oxide <=> 2-aminoacrylic acid + Alkyl sulfenate  (cytosol)
   Genes: SAG0054_RS117760 or WP_000568324.1

2. thiol-containing-reductant:hydroperoxide oxidoreductase
   2 Aryl thiol + Hydroperoxide <=> H2O + alcohol + Oxidized thiol-containing reductant (R-S-S-R)  (cytosol)
   Genes: ahpC

3. 2-mercaptoethanesulfonate,acetoacetate:NADP+ oxidoreductase
   Acetoacetate + Coenzyme M + NADP+ <=> CO2 + NADPH + 2-(2-Oxopropylthio)ethanesulfonate  (cytosol)
   Genes: WP_000272353.1

4. Thioredoxin reductase (EC 1.8.1.9)
   H+ + NADPH + Oxidized thioredoxin <=> NADP+ + Reduced thioredoxin  (cytosol)
   Genes: SAG0054_RS111640 or SAG0054_RS120690
   MetaNetX MNXR84310

5. Thiosulfate thiol sulfurtransferase
   2 Reduced glutathione + thiosulfate(2-) <=> Oxidized glutathione + Hydrogen sulfide + Sulfite  (cytosol)
   Genes: SAG0054_RS121150 or WP_000863499.1 or WP_000639602.1
   MetaNetX MNXR84885

Genes: SAG0054_RS117760, WP_000568324.1, ahpC, WP_000272353.1, SAG0054_RS111640, SAG0054_RS120690, SAG0054_RS121150, WP_000863499.1, WP_000639602.1

Subsystem: Sulfur metabolism